GCA_036503815.1 (dienerlab/2026_strain_course): 8-amino-7-oxononanoate biosynthesis I
Organism: an organism or community that the file does not name
76 reactions and 14 genes.

1. 6-Carboxyhexanoyl-CoA:L-alanine C-carboxyhexanoyltransferase (decarboxylating) (rxn02297_c0), EC 2.3.1.47
   H+ + L-Alanine + Pimeloyl-CoA => CO2 + CoA + 8-Amino-7-oxononanoate  (cytosol)
   Genes: AP027764_1_103 or AP027764_1_3057 or AP027764_1_775

2. Dodecanoyl-[acyl-carrier protein]:malonyl-CoA C-acyltransferase(decarboxylating, oxoacyl- and enoyl-reducing) (rxn05324_c0), EC 2.3.1.85, 2.3.1.86
   H+ + NADH + (2E)-Dodecenoyl-[acp] => NAD + Dodecanoyl-ACP  (cytosol)
   Genes: AP027764_1_2073 or AP027764_1_2174 or AP027764_1_2554 or AP027764_1_3781 or AP027764_1_778

3. dodecanoyl-[acyl-carrier-protein]:malonyl-[acyl-carrier-protein] C-acyltransferase (decarboxylating) (rxn05345_c0), EC 2.3.1.85, 2.3.1.86
   H+ + Dodecanoyl-ACP + Malonyl-acyl-carrierprotein- => CO2 + 3-oxotetradecanoyl-acp + ACP  (cytosol)
   Genes: AP027764_1_1469 or AP027764_1_2073 or AP027764_1_2174 or AP027764_1_2732 or AP027764_1_2736 or AP027764_1_3781 or AP027764_1_778

4. (3R)-3-Hydroxytetradecanoyl-[acyl-carrier-protein]:NADP+ oxidoreductase (rxn05342_c0), EC 2.3.1.85, 2.3.1.86
   NADP + HMA <=> H+ + NADPH + 3-oxotetradecanoyl-acp  (cytosol)
   Genes: AP027764_1_2073 or AP027764_1_2174 or AP027764_1_2734 or AP027764_1_3781 or AP027764_1_778

5. (3R)-3-Hydroxybutanoyl-[acyl-carrier-protein] hydro-lyase (rxn05329_c0), EC 4.2.1.59
   (R)-3-Hydroxybutanoyl-[acyl-carrier protein] => H2O + But-2-enoyl-[acyl-carrier protein]  (cytosol)
   Genes: AP027764_1_2879 or AP027764_1_3636

6. Butyryl-[acyl-carrier protein]:malonyl-CoA C-acyltransferase(decarboxylating, oxoacyl- and enoyl-reducing) (rxn05322_c0), EC 2.3.1.85, 2.3.1.86
   H+ + NADH + But-2-enoyl-[acyl-carrier protein] => NAD + Butyryl-ACP  (cytosol)
   Genes: AP027764_1_2073 or AP027764_1_2174 or AP027764_1_2554 or AP027764_1_3781 or AP027764_1_778

7. butyryl-[acyl-carrier protein]:malonyl-[acyl-carrier-protein] C-acyltransferase (decarboxylating) (rxn05346_c0), EC 2.3.1.85, 2.3.1.86
   H+ + Butyryl-ACP + Malonyl-acyl-carrierprotein- => CO2 + 3-Oxohexanoyl-[acp] + ACP  (cytosol)
   Genes: AP027764_1_1469 or AP027764_1_2073 or AP027764_1_2174 or AP027764_1_2732 or AP027764_1_2736 or AP027764_1_3781 or AP027764_1_778

8. (3R)-3-Hydroxyhexanoyl-[acyl-carrier-protein]:NADP+ oxidoreductase (rxn05337_c0), EC 2.3.1.85, 2.3.1.86
   NADP + D-3-Hydroxyhexanoyl-[acp] <=> H+ + NADPH + 3-Oxohexanoyl-[acp]  (cytosol)
   Genes: AP027764_1_2073 or AP027764_1_2174 or AP027764_1_2734 or AP027764_1_3781 or AP027764_1_778

9. 3-hydroxyacyl-[acyl-carrier-protein] dehydratase (n-C4:0) (rxn07981_c0), EC 4.2.1.59
   (R)-3-Hydroxyacyl-[acyl-carrier protein] <=> H2O + But-2-enoyl-[acyl-carrier protein]  (cytosol)
   Genes: AP027764_1_2879 or AP027764_1_3636

10. (3R)-3-Hydroxybutanoyl-[acyl-carrier-protein] hydro-lyase (rxn05330_c0), EC 2.3.1.85, 2.3.1.86
   D-3-Hydroxyhexanoyl-[acp] <=> H2O + (2E)-Hexenoyl-[acp]  (cytosol)
   Genes: AP027764_1_2073 or AP027764_1_2174 or AP027764_1_2879 or AP027764_1_3636 or AP027764_1_3781 or AP027764_1_778

11. Hexanoyl-[acyl-carrier protein]:malonyl-CoA C-acyltransferase(decarboxylating, oxoacyl- and enoyl-reducing) (rxn05326_c0), EC 2.3.1.85, 2.3.1.86
   H+ + NADH + (2E)-Hexenoyl-[acp] => NAD + Hexanoyl-ACP  (cytosol)
   Genes: AP027764_1_2073 or AP027764_1_2174 or AP027764_1_2554 or AP027764_1_3781 or AP027764_1_778

12. hexanoyl-[acyl-carrier protein]:malonyl-[acyl-carrier-protein] C-acyltransferase (decarboxylating) (rxn05350_c0), EC 2.3.1.85, 2.3.1.86
   H+ + Hexanoyl-ACP + Malonyl-acyl-carrierprotein- => CO2 + 3-oxooctanoyl-acp + ACP  (cytosol)
   Genes: AP027764_1_1469 or AP027764_1_2073 or AP027764_1_2174 or AP027764_1_2732 or AP027764_1_2736 or AP027764_1_3781 or AP027764_1_778

13. (3R)-3-Hydroxyoctanoyl-[acyl-carrier-protein]:NADP+ oxidoreductase (rxn05341_c0), EC 2.3.1.85, 2.3.1.86
   NADP + (R)-3-Hydroxyoctanoyl-[acyl-carrier protein] <=> H+ + NADPH + 3-oxooctanoyl-acp  (cytosol)
   Genes: AP027764_1_2073 or AP027764_1_2174 or AP027764_1_2734 or AP027764_1_3781 or AP027764_1_778

14. (3R)-3-Hydroxypalmitoyl-[acyl-carrier-protein] hydro-lyase (rxn05332_c0), EC 2.3.1.85, 2.3.1.86
   R-3-hydroxypalmitoyl-acyl-carrierprotein- <=> H2O + (2E)-Hexadecenoyl-[acp]  (cytosol)
   Genes: AP027764_1_2073 or AP027764_1_2174 or AP027764_1_2879 or AP027764_1_3636 or AP027764_1_3781 or AP027764_1_778

15. Hexadecanoyl-[acyl-carrier protein]:malonyl-CoA C-acyltransferase(decarboxylating, oxoacyl- and enoyl-reducing) (rxn05328_c0), EC 2.3.1.85, 2.3.1.86
   H+ + NADH + (2E)-Hexadecenoyl-[acp] => NAD + hexadecanoyl-acp  (cytosol)
   Genes: AP027764_1_2073 or AP027764_1_2174 or AP027764_1_2554 or AP027764_1_3781 or AP027764_1_778

16. trans hexadecenoyl-[acp] reductase (rxn08392_c0), EC 1.3.1.9
   H+ + NADH + (2E)-Hexadecenoyl-[acp] => NAD + Palmitoyl-ACP  (cytosol)
   Genes: AP027764_1_2554

17. 3-oxoacyl-[acyl-carrier-protein] synthase (n-C18:0) (rxn08001_c0), EC 2.3.1.179, 2.3.1.41
   H+ + Malonyl-acyl-carrierprotein- + Palmitoyl-ACP => CO2 + ACP + 3-Oxooctadecanoyl-[acyl-carrier protein]  (cytosol)
   Genes: AP027764_1_1469 or AP027764_1_2732

18. 3-oxoacyl-[acyl-carrier-protein] reductase (n-C18:0) (rxn07992_c0), EC 1.1.1.100
   H+ + NADPH + 3-Oxooctadecanoyl-[acyl-carrier protein] <=> NADP + R-3-Hydroxyoctadecanoyl-acyl-carrierprotein-  (cytosol)
   Genes: AP027764_1_2734

19. 3-hydroxyacyl-[acyl-carrier-protein] dehydratase (n-C18:0) (rxn07979_c0), EC 4.2.1.59
   R-3-Hydroxyoctadecanoyl-acyl-carrierprotein- => H2O + trans-octadec-2-enoyl-[acyl-carrier protein]  (cytosol)
   Genes: AP027764_1_2879 or AP027764_1_3636

20. (3R)-3-Hydroxybutanoyl-[acyl-carrier-protein] hydro-lyase (rxn05334_c0), EC 2.3.1.85, 2.3.1.86
   (R)-3-Hydroxyoctanoyl-[acyl-carrier protein] => H2O + (2E)-Octenoyl-[acp]  (cytosol)
   Genes: AP027764_1_2073 or AP027764_1_2174 or AP027764_1_2879 or AP027764_1_3636 or AP027764_1_3781 or AP027764_1_778

21. Octanoyl-[acyl-carrier protein]:malonyl-CoA C-acyltransferase(decarboxylating, oxoacyl- and enoyl-reducing) (rxn05325_c0), EC 2.3.1.85, 2.3.1.86
   H+ + NADH + (2E)-Octenoyl-[acp] => NAD + Octanoyl-ACP  (cytosol)
   Genes: AP027764_1_2073 or AP027764_1_2174 or AP027764_1_2554 or AP027764_1_3781 or AP027764_1_778

22. Octanoyl-[acyl-carrier protein]:malonyl-[acyl-carrier-protein] C-acyltransferase (decarboxylating) (rxn05343_c0), EC 2.3.1.85, 2.3.1.86
   H+ + Octanoyl-ACP + Malonyl-acyl-carrierprotein- => CO2 + 3-oxodecanoyl-acp + ACP  (cytosol)
   Genes: AP027764_1_1469 or AP027764_1_2073 or AP027764_1_2174 or AP027764_1_2732 or AP027764_1_2736 or AP027764_1_3781 or AP027764_1_778

23. (3R)-3-Hydroxydecanoyl-[acyl-carrier-protein]:NADP+ oxidoreductase (rxn05338_c0), EC 2.3.1.85, 2.3.1.86
   H+ + NADPH + 3-oxodecanoyl-acp => NADP + (R)-3-Hydroxydecanoyl-[acyl-carrier protein]  (cytosol)
   Genes: AP027764_1_2073 or AP027764_1_2174 or AP027764_1_2734 or AP027764_1_3781 or AP027764_1_778

24. (3R)-3-Hydroxybutanoyl-[acyl-carrier-protein] hydro-lyase (rxn05333_c0), EC 2.3.1.85, 2.3.1.86
   (R)-3-Hydroxydecanoyl-[acyl-carrier protein] <=> H2O + (2E)-Decenoyl-[acp]  (cytosol)
   Genes: AP027764_1_2073 or AP027764_1_2174 or AP027764_1_2879 or AP027764_1_3636 or AP027764_1_3781 or AP027764_1_778

25. Decanoyl-[acyl-carrier protein]:malonyl-CoA C-acyltransferase(decarboxylating, oxoacyl- and enoyl-reducing) (rxn05327_c0), EC 2.3.1.85, 2.3.1.86
   H+ + NADH + (2E)-Decenoyl-[acp] => NAD + Decanoyl-ACP  (cytosol)
   Genes: AP027764_1_2073 or AP027764_1_2174 or AP027764_1_2554 or AP027764_1_3781 or AP027764_1_778

26. Decanoyl-[acyl-carrier protein]:malonyl-[acyl-carrier-protein] C-acyltransferase (decarboxylating) (rxn05348_c0), EC 2.3.1.85, 2.3.1.86
   H+ + Decanoyl-ACP + Malonyl-acyl-carrierprotein- => CO2 + 3-oxododecanoyl-acp + ACP  (cytosol)
   Genes: AP027764_1_1469 or AP027764_1_2073 or AP027764_1_2174 or AP027764_1_2732 or AP027764_1_2736 or AP027764_1_3781 or AP027764_1_778

27. (3R)-3-Hydroxydodecanoyl-[acyl-carrier-protein]:NADP+ oxidoreductase (rxn05340_c0), EC 2.3.1.85, 2.3.1.86
   NADP + D-3-Hydroxydodecanoyl-[acp] <=> H+ + NADPH + 3-oxododecanoyl-acp  (cytosol)
   Genes: AP027764_1_2073 or AP027764_1_2174 or AP027764_1_2734 or AP027764_1_3781 or AP027764_1_778

28. (3R)-3-Hydroxypalmitoyl-[acyl-carrier-protein] hydro-lyase (rxn05335_c0), EC 2.3.1.85, 2.3.1.86
   HMA <=> H2O + (2E)-Tetradecenoyl-[acp]  (cytosol)
   Genes: AP027764_1_2073 or AP027764_1_2174 or AP027764_1_2879 or AP027764_1_3636 or AP027764_1_3781 or AP027764_1_778

29. Tetradecanoyl-[acyl-carrier protein]:malonyl-CoA C-acyltransferase(decarboxylating, oxoacyl- and enoyl-reducing) (rxn05323_c0), EC 2.3.1.85, 2.3.1.86
   H+ + NADH + (2E)-Tetradecenoyl-[acp] => NAD + Myristoyl-ACP  (cytosol)
   Genes: AP027764_1_2073 or AP027764_1_2174 or AP027764_1_2554 or AP027764_1_3781 or AP027764_1_778

30. Tetradecanoyl-[acyl-carrier protein]:malonyl-[acyl-carrier-protein] C-acyltransferase (decarboxylating) (rxn05344_c0), EC 2.3.1.85, 2.3.1.86
   H+ + Myristoyl-ACP + Malonyl-acyl-carrierprotein- => CO2 + 3-oxohexadecanoyl-acp + ACP  (cytosol)
   Genes: AP027764_1_1469 or AP027764_1_2073 or AP027764_1_2174 or AP027764_1_2732 or AP027764_1_2736 or AP027764_1_3781 or AP027764_1_778

31. (3R)-3-Hydroxypalmitoyl-[acyl-carrier-protein]:NADP+ oxidoreductase (rxn05336_c0), EC 2.3.1.85, 2.3.1.86
   NADP + R-3-hydroxypalmitoyl-acyl-carrierprotein- <=> H+ + NADPH + 3-oxohexadecanoyl-acp  (cytosol)
   Genes: AP027764_1_2073 or AP027764_1_2174 or AP027764_1_2734 or AP027764_1_3781 or AP027764_1_778

32. (3R)-3-Hydroxybutanoyl-[acyl-carrier protein]:NADP+ oxidoreductase (rxn05339_c0), EC 2.3.1.85, 2.3.1.86
   NADP + (R)-3-Hydroxybutanoyl-[acyl-carrier protein] <=> H+ + NADPH + Acetoacetyl-ACP  (cytosol)
   Genes: AP027764_1_2073 or AP027764_1_2174 or AP027764_1_2734 or AP027764_1_3781 or AP027764_1_778

33. Acyl-[acyl-carrier-protein]:malonyl-[acyl-carrier-protein] C-acyltransferase (decarboxylating) (rxn05347_c0), EC 2.3.1.85, 2.3.1.86
   H+ + Malonyl-acyl-carrierprotein- + Acetyl-ACP => CO2 + Acetoacetyl-ACP + ACP  (cytosol)
   Genes: AP027764_1_1469 or AP027764_1_2073 or AP027764_1_2174 or AP027764_1_2732 or AP027764_1_2736 or AP027764_1_3781 or AP027764_1_778

34. 4-methyl-3-oxo-hexanoyl-ACP:NADP+ oxidoreductase (rxn05360_c0), EC 1.1.1.100
   H+ + NADPH + 4-methyl-3-oxo-hexanoyl-ACP <=> NADP + 4-methyl-3-hydroxy-hexanoyl-ACP  (cytosol)
   Genes: AP027764_1_2734

35. 6-methyl-3-oxo-octanoyl-ACP:NADP+ oxidoreductase (rxn05364_c0), EC 1.1.1.100
   H+ + NADPH + 6-methyl-3-oxo-octanoyl-ACP <=> NADP + 6-methyl-3-hydroxy-octanoyl-ACP  (cytosol)
   Genes: AP027764_1_2734

36. 8-methyl-3-oxo-decanoyl-ACP:NADP+ oxidoreductase (rxn05368_c0), EC 1.1.1.100
   H+ + NADPH + 8-methyl-3-oxo-decanoyl-ACP <=> NADP + 8-methyl-3-hydroxy-decanoyl-ACP  (cytosol)
   Genes: AP027764_1_2734

37. 10-methyl-3-oxo-dodecanoyl-ACP:NADP+ oxidoreductase (rxn05372_c0), EC 1.1.1.100
   H+ + NADPH + 10-methyl-3-oxo-dodecanoyl-ACP <=> NADP + 10-methyl-3-hydroxy-dodecanoyl-ACP  (cytosol)
   Genes: AP027764_1_2734

38. 12-methyl-3-oxo-tetra-decanoyl-ACP:NADP+ oxidoreductase (rxn05376_c0), EC 1.1.1.100
   H+ + NADPH + 12-methyl-3-oxo-tetra-decanoyl-ACP <=> NADP + 12-methyl-3-hydroxy-tetra-decanoyl-ACP  (cytosol)
   Genes: AP027764_1_2734

39. 14-methyl-3-oxo-hexa-decanoyl-ACP:NADP+ oxidoreductase (rxn05380_c0), EC 1.1.1.100
   H+ + NADPH + 14-methyl-3-oxo-hexa-decanoyl-ACP <=> NADP + 14-methyl-3-hydroxy-hexa-decanoyl-ACP  (cytosol)
   Genes: AP027764_1_2734

40. 5-methyl-3-oxo-hexanoyl-ACP:NADP+ oxidoreductase (rxn05385_c0), EC 1.1.1.100
   H+ + NADPH + 5-methyl-3-oxo-hexanoyl-ACP <=> NADP + 5-methyl-3-hydroxy-hexanoyl-ACP  (cytosol)
   Genes: AP027764_1_2734

41. 7-methyl-3-oxo-octanoyl-ACP:NADP+ oxidoreductase (rxn05389_c0), EC 1.1.1.100
   H+ + NADPH + 7-methyl-3-oxo-octanoyl-ACP <=> NADP + 7-methyl-3-hydroxy-octanoyl-ACP  (cytosol)
   Genes: AP027764_1_2734

42. 9-methyl-3-oxo-decanoyl-ACP:NADP+ oxidoreductase (rxn05393_c0), EC 1.1.1.100
   H+ + NADPH + 9-methyl-3-oxo-decanoyl-ACP <=> NADP + 9-methyl-3-hydroxy-decanoyl-ACP  (cytosol)
   Genes: AP027764_1_2734

43. 11-methyl-3-oxo-dodecanoyl-ACP:NADP+ oxidoreductase (rxn05397_c0), EC 1.1.1.100
   H+ + NADPH + 11-methyl-3-oxo-dodecanoyl-ACP <=> NADP + 11-methyl-3-hydroxy-dodecanoyl-ACP  (cytosol)
   Genes: AP027764_1_2734

44. 13-methyl-3-oxo-tetra-decanoyl-ACP:NADP+ oxidoreductase (rxn05401_c0), EC 1.1.1.100
   H+ + NADPH + 13-methyl-3-oxo-tetra-decanoyl-ACP <=> NADP + 13-methyl-3-hydroxy-tetra-decanoyl-ACP  (cytosol)
   Genes: AP027764_1_2734

45. 15-methyl-3-oxo-hexa-decanoyl-ACP:NADP+ oxidoreductase (rxn05405_c0), EC 1.1.1.100
   H+ + NADPH + 15-methyl-3-oxo-hexa-decanoyl-ACP <=> NADP + 15-methyl-3-hydroxy-hexa-decanoyl-ACP  (cytosol)
   Genes: AP027764_1_2734

46. 4-methyl-3-oxo-pentanoyl-ACP:NADP+ oxidoreductase (rxn05410_c0), EC 1.1.1.100
   H+ + NADPH + 4-methyl-3-oxo-pentanoyl-ACP <=> NADP + 4-methyl-3-hydroxy-pentanoyl-ACP  (cytosol)
   Genes: AP027764_1_2734

47. 6-methyl-3-oxo-heptanoyl-ACP:NADP+ oxidoreductase (rxn05414_c0), EC 1.1.1.100
   H+ + NADPH + 6-methyl-3-oxo-heptanoyl-ACP <=> NADP + 6-methyl-3-hydroxy-heptanoyl-ACP  (cytosol)
   Genes: AP027764_1_2734

48. 8-methyl-3-oxo-nonanoyl-ACP:NADP+ oxidoreductase (rxn05418_c0), EC 1.1.1.100
   H+ + NADPH + 8-methyl-3-oxo-nonanoyl-ACP <=> NADP + 8-methyl-3-hydroxy-nonanoyl-ACP  (cytosol)
   Genes: AP027764_1_2734

49. 10-methyl-3-oxo-undecanoyl-ACP:NADP+ oxidoreductase (rxn05422_c0), EC 1.1.1.100
   H+ + NADPH + 10-methyl-3-oxo-undecanoyl-ACP <=> NADP + 10-methyl-3-hydroxy-undecanoyl-ACP  (cytosol)
   Genes: AP027764_1_2734

50. 12-methyl-3-oxo-tridecanoyl-ACP:NADP+ oxidoreductase (rxn05426_c0), EC 1.1.1.100
   H+ + NADPH + 12-methyl-3-oxo-tridecanoyl-ACP <=> NADP + 12-methyl-3-hydroxy-tridecanoyl-ACP  (cytosol)
   Genes: AP027764_1_2734

51. 14-methyl-3-oxo-pentadecanoyl-ACP:NADP+ oxidoreductase (rxn05430_c0), EC 1.1.1.100
   H+ + NADPH + 14-methyl-3-oxo-pentadecanoyl-ACP <=> NADP + 14-methyl-3-hydroxy-pentadecanoyl-ACP  (cytosol)
   Genes: AP027764_1_2734

52. 3-Hydroxyoctodecanoyl-ACP:NADP+ oxidoreductase (rxn05461_c0), EC 1.1.1.100
   H+ + NADPH + 3-Oxooctodecanoyl-ACP <=> NADP + 3-Hydroxyoctodecanoyl-ACP  (cytosol)
   Genes: AP027764_1_2734

53. acyl-[acyl-carrier-protein]:NAD+ oxidoreductase (rxn05994_c0), EC 1.3.1.9
   H+ + NADH + trans-2,3-Dehydroacyl-[acyl-carrier protein] => NAD + Acyl-[acyl-carrier protein]  (cytosol)
   Genes: AP027764_1_2554

54. (3R)-3-Hydroxypalmitoyl-[acyl-carrier protein] hydro-lyase (rxn06698_c0), EC 4.2.1.59
   R-3-hydroxypalmitoyl-acyl-carrierprotein- <=> H2O + 2-Hexadecenoyl-[acyl-carrier protein]  (cytosol)
   Genes: AP027764_1_2879 or AP027764_1_3636

55. rxn07579 (rxn07579_c0), EC 1.3.1.9
   H+ + NADH + (2E)-Octadecenoyl-[acp] => NAD + Stearoyl-[acyl-carrier protein]  (cytosol)
   Genes: AP027764_1_2554

56. 3-oxoacyl-[acyl-carrier-protein] synthase (n-C12:1) (rxn07997_c0), EC 2.3.1.179, 2.3.1.41
   H+ + Malonyl-acyl-carrierprotein- + cis-dec-3-enoyl-[acyl-carrier protein] => CO2 + ACP + 3-oxo-cis-dodec-5-enoyl-[acyl-carrier protein]  (cytosol)
   Genes: AP027764_1_1469 or AP027764_1_2732

57. 3-oxoacyl-[acyl-carrier-protein] reductase (n-C12:1) (rxn07987_c0), EC 1.1.1.100
   H+ + NADPH + 3-oxo-cis-dodec-5-enoyl-[acyl-carrier protein] <=> NADP + (R)-3-hydroxy-cis-dodec-5-enoyl-[acyl-carrier protein]  (cytosol)
   Genes: AP027764_1_2734

58. 3-hydroxyacyl-[acyl-carrier-protein] dehydratase (n-C12:1) (rxn07976_c0), EC 4.2.1.59
   (R)-3-hydroxy-cis-dodec-5-enoyl-[acyl-carrier protein] => H2O + trans-3-cis-5-dodecenoyl-[acyl-carrier protein]  (cytosol)
   Genes: AP027764_1_2879 or AP027764_1_3636

59. enoyl-[acyl-carrier-protein] reductase (NADH) (n-C12:1) (rxn08386_c0), EC 1.3.1.9
   H+ + NADH + trans-3-cis-5-dodecenoyl-[acyl-carrier protein] <=> NAD + cis-dodec-5-enoyl-[acyl-carrier protein]  (cytosol)
   Genes: AP027764_1_2554

60. 3-oxoacyl-[acyl-carrier-protein] synthase (n-C14:1) (rxn07998_c0), EC 2.3.1.179, 2.3.1.41
   H+ + Malonyl-acyl-carrierprotein- + cis-dodec-5-enoyl-[acyl-carrier protein] => CO2 + ACP + 3-oxo-cis-myristol-7-eoyl-[acyl-carrier protein]  (cytosol)
   Genes: AP027764_1_1469 or AP027764_1_2732

61. 3-oxoacyl-[acyl-carrier-protein] reductase (n-C14:1) (rxn07989_c0), EC 1.1.1.100
   H+ + NADPH + 3-oxo-cis-myristol-7-eoyl-[acyl-carrier protein] <=> NADP + (R)-3-hydroxy-cis-myristol-7-eoyl-[acyl-carrier protein]  (cytosol)
   Genes: AP027764_1_2734

62. 3-hydroxyacyl-[acyl-carrier-protein] dehydratase (n-C14:1) (rxn07977_c0), EC 4.2.1.59
   (R)-3-hydroxy-cis-myristol-7-eoyl-[acyl-carrier protein] => H2O + trans-3-cis-7-myristoleoyl-[acyl-carrier protein]  (cytosol)
   Genes: AP027764_1_2879 or AP027764_1_3636

63. enoyl-[acyl-carrier-protein] reductase (NADH) (n-C14:1) (rxn08390_c0), EC 1.3.1.9
   H+ + NADH + trans-3-cis-7-myristoleoyl-[acyl-carrier protein] <=> NAD + Tetradecenoyl-ACP  (cytosol)
   Genes: AP027764_1_2554

64. 3-oxoacyl-[acyl-carrier-protein] synthase (n-C16:1) (rxn08000_c0), EC 2.3.1.179, 2.3.1.41
   H+ + Malonyl-acyl-carrierprotein- + Tetradecenoyl-ACP => CO2 + ACP + 3-oxo-cis-palm-9-eoyl-[acyl-carrier protein]  (cytosol)
   Genes: AP027764_1_1469 or AP027764_1_2732

65. 3-oxoacyl-[acyl-carrier-protein] reductase (n-C16:1) (rxn07991_c0), EC 1.1.1.100
   H+ + NADPH + 3-oxo-cis-palm-9-eoyl-[acyl-carrier protein] <=> NADP + (R)-3-hydroxy-cis-palm-9-eoyl-[acyl-carrier protein]  (cytosol)
   Genes: AP027764_1_2734

66. 3-hydroxyacyl-[acyl-carrier-protein] dehydratase (n-C16:1) (rxn07978_c0), EC 4.2.1.59
   (R)-3-hydroxy-cis-palm-9-eoyl-[acyl-carrier protein] => H2O + trans-3-cis-9-palmitoleoyl-[acyl-carrier protein]  (cytosol)
   Genes: AP027764_1_2879 or AP027764_1_3636

67. enoyl-[acyl-carrier-protein] reductase (NADH) (n-C16:1) (rxn08394_c0), EC 1.3.1.9
   H+ + NADH + trans-3-cis-9-palmitoleoyl-[acyl-carrier protein] <=> NAD + Hexadecenoyl-ACP  (cytosol)
   Genes: AP027764_1_2554

68. 3-oxoacyl-[acyl-carrier-protein] synthase (n-C18:1) (rxn08002_c0), EC 2.3.1.179, 2.3.1.41
   H+ + Malonyl-acyl-carrierprotein- + Hexadecenoyl-ACP => CO2 + ACP + 3-oxo-cis-vacc-11-enoyl-[acyl-carrier protein]  (cytosol)
   Genes: AP027764_1_1469 or AP027764_1_2732

69. 3-oxoacyl-[acyl-carrier-protein] reductase (n-C18:1) (rxn07993_c0), EC 1.1.1.100
   H+ + NADPH + 3-oxo-cis-vacc-11-enoyl-[acyl-carrier protein] <=> NADP + (R)-3-hydroxy-cis-vacc-11-enoyl-[acyl-carrier protein]  (cytosol)
   Genes: AP027764_1_2734

70. 3-hydroxyacyl-[acyl-carrier-protein] dehydratase (n-C18:1) (rxn07980_c0), EC 4.2.1.59
   (R)-3-hydroxy-cis-vacc-11-enoyl-[acyl-carrier protein] => H2O + trans-3-cis-11-vacceoyl-[acyl-carrier protein]  (cytosol)
   Genes: AP027764_1_2879 or AP027764_1_3636

71. enoyl-[acyl-carrier-protein] reductase (NADH) (n-C18:1) (rxn08398_c0), EC 1.3.1.9
   H+ + NADH + trans-3-cis-11-vacceoyl-[acyl-carrier protein] <=> NAD + Octadecenoyl-ACP  (cytosol)
   Genes: AP027764_1_2554

72. b-ketoacyl synthetase (Iso-C14:0) (rxn13667_c0), EC 2.3.1.179, 2.3.1.41
   12 H+ + 8 NADPH + 4 Malonyl-acyl-carrierprotein- + Iso-C6:0 ACP => 4 H2O + 4 CO2 + 8 NADP + 4 ACP + Iso-C14:0 ACP  (cytosol)
   Genes: AP027764_1_1469 or AP027764_1_2732

73. b-ketoacyl synthetase (Iso-C15:0) (rxn13668_c0), EC 2.3.1.179, 2.3.1.41
   12 H+ + 8 NADPH + 4 Malonyl-acyl-carrierprotein- + Iso-C7:0 ACP => 4 H2O + 4 CO2 + 8 NADP + 4 ACP + iso-C15:0 ACP  (cytosol)
   Genes: AP027764_1_1469 or AP027764_1_2732

74. b-ketoacyl synthetase (C15:0) (rxn13669_c0), EC 2.3.1.179, 2.3.1.41
   15 H+ + 10 NADPH + 5 Malonyl-acyl-carrierprotein- + Fatty Acid (n-C5:0 ACP) => 5 H2O + 5 CO2 + 10 NADP + 5 ACP + pentadecanoyl-ACP (n-C15:0ACP)  (cytosol)
   Genes: AP027764_1_1469 or AP027764_1_2732

75. b-ketoacyl synthetase (Iso-C16:0) (rxn13671_c0), EC 2.3.1.179, 2.3.1.41
   15 H+ + 10 NADPH + 5 Malonyl-acyl-carrierprotein- + Iso-C6:0 ACP => 5 H2O + 5 CO2 + 10 NADP + 5 ACP + Iso-C16:0 ACP  (cytosol)
   Genes: AP027764_1_1469 or AP027764_1_2732

76. b-ketoacyl synthetase (C17:0) (rxn13673_c0), EC 2.3.1.179, 2.3.1.41
   18 H+ + 12 NADPH + 6 Malonyl-acyl-carrierprotein- + Fatty Acid (n-C5:0 ACP) => 6 H2O + 6 CO2 + 12 NADP + 6 ACP + heptadecanoyl-ACP (n-C17:0ACP)  (cytosol)
   Genes: AP027764_1_1469 or AP027764_1_2732

Genes: AP027764_1_103, AP027764_1_3057, AP027764_1_775, AP027764_1_2073, AP027764_1_2174, AP027764_1_2554, AP027764_1_3781, AP027764_1_778, AP027764_1_2879, AP027764_1_3636, AP027764_1_2734, AP027764_1_1469, AP027764_1_2732, AP027764_1_2736